# Oxidative phosphorylation - Corynebacterium pseudotuberculosis 258
KEGG pathway coe00190
Organism: Corynebacterium pseudotuberculosis 258 (Prokaryotes > Bacteria > Actinomycetota > Corynebacterium)
Genes are placed on KEGG's reference pathway by orthology. The organism may not use every step.
Class: Metabolism > Energy metabolism

Reactions
* Succinate + Quinone => Fumarate + Hydroquinone. Quinone + Succinate <=> Hydroquinone + Fumarate (R02164, EC 1.3.5.1). Catalysed by succinate dehydrogenase flavoprotein subunit: sdhA (CP258_01310); succinate dehydrogenase iron-sulfur subunit: CP258_01315; succinate dehydrogenase cytochrome b subunit: CP258_01305.

Other genes on the map
* CP258_05260: NAD(P)/FAD-dependent oxidoreductase [K03885; EC 1.6.5.9]
* CP258_07345: Rieske 2Fe-2S domain-containing protein [K03890; EC 7.1.1.8]
* CP258_07340: cytochrome b [K03891; EC 7.1.1.8]
* CP258_07350: c-type cytochrome [K03889; EC 7.1.1.8]
* CP258_05695: protoheme IX farnesyltransferase [K02257; EC 2.5.1.141]
* CP258_07360: cytochrome-c oxidase [K27109; EC 7.1.1.9]
* CP258_07355: cytochrome
* ctaD (CP258_08635): cytochrome c oxidase subunit I [K02274; EC 7.1.1.9]
* CP258_07365: cytochrome
* CP258_05690: heme
* CP258_08840: cytochrome ubiquinol oxidase subunit I [K00425; EC 7.1.1.7]
* cydB (CP258_08845): cytochrome d ubiquinol oxidase subunit II [K00426; EC 7.1.1.7]
* CP258_04415: F0F1 ATP synthase subunit alpha [K02111; EC 7.1.2.2, 7.2.2.1]
* atpD (CP258_04425): F0F1 ATP synthase subunit beta [K02112; EC 7.1.2.2, 7.2.2.1]
* CP258_04420: F0F1 ATP synthase subunit gamma [K02115]
* CP258_04410: F0F1 ATP synthase subunit delta [K02113]
* CP258_04430: F0F1 ATP synthase subunit epsilon [K02114]
* atpB (CP258_04395): F0F1 ATP synthase subunit [K02108]
* CP258_04405: F0F1 ATP synthase subunit
* CP258_04400: ATP synthase F0 subunit

Modules complete in this genome
* Cytochrome bc1 complex respiratory unit (M00151)
* Cytochrome c oxidase, prokaryotes (M00155)
* F-type ATPase, prokaryotes and chloroplasts (M00157)
